One subsystem of AGORA2 Enterobacter timonensis DSM 101775, a genome-scale metabolic model of Enterobacter timonensis DSM 101775, version 2.01: 13 reactions and 21 genes.

1. 3-deoxy-D-arabino-heptulosonate 7-phosphate synthetase, EC 4.1.2.15
   D-Erythrose 4-phosphate + H2O + Phosphoenolpyruvate => 2-Dehydro-3-deoxy-D-arabino-heptonate 7-phosphate + phosphate  (cytosol)
   Genes: BN3796_RS11205 or BN3796_RS06405 or BN3796_RS13565
   MetaNetX MNXR1486

2. 3-dehydroquinate synthase, EC 4.2.3.4
   2-Dehydro-3-deoxy-D-arabino-heptonate 7-phosphate => 3-Dehydroquinate + phosphate  (cytosol)
   Genes: BN3796_RS02935
   MetaNetX MNXR1594

3. 3-dehydroquinate dehydratase, irreversible, EC 4.2.1.10
   3-Dehydroquinate => 3-Dehydroshikimate + H2O  (cytosol)
   Genes: BN3796_RS03515
   MetaNetX MNXR55233

4. shikimate dehydrogenase, EC 1.1.1.25
   3-Dehydroshikimate + H+ + NADPH <=> NADP+ + Shikimate  (cytosol)
   Genes: BN3796_RS03375
   MetaNetX MNXR55917

5. shikimate kinase, EC 2.7.1.71
   ATP + Shikimate => ADP + H+ + Shikimate 5-phosphate  (cytosol)
   Genes: BN3796_RS02930 or BN3796_RS09815
   MetaNetX MNXR4842

6. 3-phosphoshikimate 1-carboxyvinyltransferase, EC 2.5.1.19
   Phosphoenolpyruvate + Shikimate 5-phosphate <=> 5-O-(1-Carboxyvinyl)-3-phosphoshikimate + phosphate  (cytosol)
   Genes: BN3796_RS12180 or BN3796_RS06410
   MetaNetX MNXR4464

7. chorismate synthase, EC 4.2.3.5
   5-O-(1-Carboxyvinyl)-3-phosphoshikimate => chorismate + phosphate  (cytosol)
   Genes: BN3796_RS18755
   MetaNetX MNXR1160

8. chorismate mutase, EC 5.4.99.5
   chorismate => Prephenate  (cytosol)
   Genes: (BN3796_RS06420 or BN3796_RS06410) or BN3796_RS06420
   MetaNetX MNXR1159

9. prephenate dehydratase, EC 4.2.1.51
   H+ + Prephenate => CO2 + H2O + keto-phenylpyruvate  (cytosol)
   Genes: BN3796_RS06420 or (BN3796_RS06420 or BN3796_RS06410)
   MetaNetX MNXR4404

10. Phenylalanine Transaminase, EC 2.6.1.1, 2.6.1.42, 2.6.1.5, 2.6.1.57, 2.6.1.58, 2.6.1.9
   2-Oxoglutarate + L-phenylalanine <=> L-glutamate + keto-phenylpyruvate  (cytosol)
   Genes: BN3796_RS02575 or BN3796_RS17510 or (BN3796_RS10235 or BN3796_RS09850 or BN3796_RS12275 or BN3796_RS15160)
   Rhea 25155; KEGG R00694; MetaNetX MNXR102631

11. Quinate:pyrroloquinoline-quinone 5-oxidoreductase, EC 1.1.99.25
   Pyrroloquinoline-quinone + Quinate => 3-Dehydroquinate + Reduced pyrroloquinoline-quinone  (cytosol)
   Genes: BN3796_RS15185
   MetaNetX MNXR84091

12. Phenylacetaldehyde:NAD+ Oxidoreductase Phenylalanine Metabolism Styrene Degradation, EC 1.2.1.5
   H2O + NAD+ + phenylacetaldehyde => 2 H+ + NADH + phenylacetate  (cytosol)
   Genes: BN3796_RS15445
   MetaNetX MNXR652

13. Phenylacetate Coenzyme A Ligase, EC 6.2.1.30
   ATP + CoA + phenylacetate => AMP + phenylacetyl-CoA(4-) + Diphosphate  (cytosol)
   Genes: BN3796_RS15370
   Rhea 20959; KEGG R02539; MetaNetX MNXR102315

Genes: BN3796_RS06420, BN3796_RS06410, BN3796_RS18755, BN3796_RS11205, BN3796_RS06405, BN3796_RS13565, BN3796_RS02935, BN3796_RS03515, BN3796_RS15370, BN3796_RS02575, BN3796_RS17510, BN3796_RS10235, BN3796_RS09850, BN3796_RS12275, BN3796_RS15160, BN3796_RS12180, BN3796_RS15185, BN3796_RS03375, BN3796_RS02930, BN3796_RS09815, BN3796_RS15445

Subsystem: Phenylalanine metabolism